De Novo Triacylglycerol Biosynthesis TG(8:0/15:0/i-15:0) (SMP0106418, PW107459)

Organism: Rattus norvegicus
Category: Metabolic

Summary
A triglyceride (TG, triacylglycerol, TAG, or triacylglyceride) is an ester derived from glycerol and three fatty acids. Triglycerides are the main constituents of body fat in humans and other animals, as well as vegetable fat. They are also present in the blood to enable the bidirectional transference of adipose fat and blood glucose from the liver, and are a major component of human skin oils (Wikipedia). De novo biosynthesis of triglycerides is also known as the phosphatidic acid pathway, and it is mainly associated with the liver and adipose tissue. All membrane-localized enzymes are coloured dark green in the image. First, dihydroxyacetone phosphate (or glycerone phosphate) from glycolysis is used by the cytosolic enzyme glycerol-3-phosphate dehydrogenase [NAD(+)] to synthesize sn-glycerol 3-phosphate. Second, the mitochondrial outer membrane enzyme glycerol-3-phosphate acyltransferase esterifies an acyl-group to the sn-1 position of sn-glycerol 3-phosphate to form 1-acyl-sn-glycerol 3-phosphate (lysophosphatidic acid or LPA). The next three steps are localized to the endoplasmic reticulum membrane. The enzyme 1-acyl-sn-glycerol-3-phosphate acyltransferase converts LPA into phosphatidic acid (1,2-diacyl-sn-glycerol 3-phosphate) by esterifying an acyl-group to the sn-2 position of the glycerol backbone. Next, magnesium-dependent phosphatidate phosphatase catalyzes the conversion of phosphatidic acid into diacylglycerol. Last, the enzyme diacylglycerol O-acyltransferase synthesizes triacylglycerol from diacylglycerol and a fatty acyl-CoA.

Proteins
Glycerol-3-phosphate dehydrogenase [NAD(+)] (Gpd1l, D3ZAP9); Glycerol-3-phosphate acyltransferase 2, mitochondrial (Gpat2, D3ZI76); 1-acylglycerol-3-phosphate O-acyltransferase 1; Lipin 2; Diacylglycerol O-acyltransferase 1 (Dgat1, Q9ERM3)

Metabolites
Coenzyme A; DG(8:0/15:0/0:0); Dihydroxyacetone phosphate; Glycerol 3-phosphate; Hydrogen Ion; Isopentadecanoyl-CoA; LPA(8:0/0:0); NAD; NADH; Octanoyl-CoA; PA(8:0/15:0); Pentadecanoyl-CoA; Phosphate; TG(8:0/15:0/i-15:0); Water

Reactions
1. NADH + Dihydroxyacetone phosphate + Hydrogen Ion => NAD + Glycerol 3-phosphate; catalysed by Glycerol-3-phosphate dehydrogenase [NAD(+)], cytoplasmic (Gpd1l)
2. Octanoyl-CoA + Glycerol 3-phosphate => Coenzyme A + LPA(8:0/0:0); catalysed by Glycerol-3-phosphate acyltransferase 2, mitochondrial (Gpat2)
3. Transport: LPA(8:0/0:0) [Mitochondrial Outer Membrane] => LPA(8:0/0:0) [Endoplasmic Reticulum Membrane]
4. LPA(8:0/0:0) + Pentadecanoyl-CoA => Coenzyme A + PA(8:0/15:0); catalysed by 1-acylglycerol-3-phosphate O-acyltransferase 1
5. Water + PA(8:0/15:0) => DG(8:0/15:0/0:0) + Phosphate; catalysed by Lipin 2
6. Isopentadecanoyl-CoA + DG(8:0/15:0/0:0) => Coenzyme A + TG(8:0/15:0/i-15:0); catalysed by Diacylglycerol O-acyltransferase (Dgat1)

Linked pathways
Glycolysis via Dihydroxyacetone phosphate